Lactobacillus acidophilus strain MN-BM-F01 (Tjmoutinho/Lactobacillus): Primary bile acid biosynthesis
Organism: Lactobacillus acidophilus
6 reactions and 3 genes.
The model file names no subsystems; reactions are grouped by the subsystem or pathway that their identifiers have in BiGG, VMH, KEGG or MetaCyc, so a group may be only a fragment of its pathway.

1. chenodeoxycholoyltaurine amidohydrolase (rxn02796_c), EC 3.5.1.24, 3.5.1.74
   H2O + Taurochenodeoxycholate ⇌ Taurine + Chenodiol  (cytosol)
   Genes: 1579__SBML_DOT!SBML_DOT__peg_._213 or 1579__SBML_DOT!SBML_DOT__peg_._427

2. Taurocholate amidohydrolase (rxn02015_c), EC 3.5.1.24
   H2O + Taurocholate ⇌ Taurine + Cholate  (cytosol)
   Genes: 1579__SBML_DOT!SBML_DOT__peg_._213 or 1579__SBML_DOT!SBML_DOT__peg_._427

3. Glycocholate amidohydrolase (rxn04068_c), EC 3.5.1.24
   H2O + Glycocholate ⇌ Glycine + Cholate  (cytosol)
   Genes: 1579__SBML_DOT!SBML_DOT__peg_._213 or 1579__SBML_DOT!SBML_DOT__peg_._427

4. Glycochenodeoxycholate amidohydrolase (rxn02795_c), EC 3.5.1.24
   H2O + Glycochenodeoxycholate ⇌ Glycine + Chenodiol  (cytosol)
   Genes: 1579__SBML_DOT!SBML_DOT__peg_._213 or 1579__SBML_DOT!SBML_DOT__peg_._427

5. 3alpha,7alpha,12alpha-trihydroxy-5beta-cholanoyl-CoA:propanoyl-CoA C-acyltransferase (rxn02639_c), EC 2.3.1.176
   Propionyl-CoA + Choloyl-CoA ⇌ CoA + 3alpha,7alpha,12alpha-Trihydroxy-5beta-24-oxocholestanoyl-CoA  (cytosol)
   Genes: 1579__SBML_DOT!SBML_DOT__peg_._1155

6. Propanoyl-CoA:acetyl-CoA C-acyltransferase (rxn14138_c), EC 2.3.1.176
   Propionyl-CoA + Chenodeoxycholoyl-CoA ⇌ CoA + 3alpha,7alpha-Dihydroxy-5beta-24-oxocholestanoyl-CoA  (cytosol)
   Genes: 1579__SBML_DOT!SBML_DOT__peg_._1155

Genes: 1579__SBML_DOT!SBML_DOT__peg_._213, 1579__SBML_DOT!SBML_DOT__peg_._427, 1579__SBML_DOT!SBML_DOT__peg_._1155